Porphyrin and chlorophyll metabolism in Lactobacillus sp. wkB8
Subsystem of Lactobacillus sp. wkB8 (Tjmoutinho/Lactobacillus), a genome-scale metabolic model of Lactobacillus sp. wkB8. It holds 17 reactions and 2 genes.
The model file names no subsystems; reactions are grouped by the subsystem or pathway that their identifiers have in BiGG, VMH, KEGG or MetaCyc, so a group may be only a fragment of its pathway.

reaction | equation | compartment | EC | gene rule | PMID
L-Glutamate:tRNA(Glu) ligase (AMP-forming) | ATP + L-Glutamate + tRNA-Glu → PPi + AMP + H+ + L-Glutamyl-tRNA-Glu | cytosol | 6.1.1.17, 6.1.1.24 | 1545702_._3_._peg_._1278 | -
precorrin-8X methylmutase | 2 H+ + Cobalt-precorrin 8 ⇌ Cobyrinate | cytosol | 5.4.1.2, 5.4.99.60 | 1545702_._3_._peg_._623 | -
Precorrin 8X 11,12-methylmutase | 3 H+ + Precorrin 8 ⇌ Hydrogenobyrinate | cytosol | 5.4.1.2, 5.4.99.61 | 1545702_._3_._peg_._623 | -
protoheme ferro-lyase (protoporphyrin-forming) | Heme + 2 H+ → Protoporphyrin + Fe2+ | cytosol | 4.99.1.1 | - | -
Protoporphyrinogen-IX:oxygen oxidoreductase | 6 H2O + 2 Protoporphyrin → 3 O2 + 2 ProtoporphyrinogenIX | cytosol | 1.3.3.4 | - | -
Coproporphyrinogen:oxygen oxidoreductase(decarboxylating) | 2 H2O + 2 CO2 + ProtoporphyrinogenIX → O2 + 2 H+ + CoproporphyrinogenIII | cytosol | 1.3.3.3 | - | -
Uroporphyrinogen-III carboxy-lyase | 4 CO2 + CoproporphyrinogenIII → 4 H+ + UroporphyrinogenIII | cytosol | 4.1.1.37 | - | -
S-Adenosyl-L-methionine:uroporphyrin-III C-methyltransferase | 2 S-Adenosyl-L-methionine + UroporphyrinogenIII → 2 S-Adenosyl-homocysteine + H+ + Precorrin 2 | cytosol | 2.1.1.107 | - | -
S-Adenosyl-L-methionine:uroporphyrin-III C-methyltransferase | NAD + Precorrin 2 → NADH + 2 H+ + Sirohydrochlorin | cytosol | 1.3.1.76 | - | -
S-Adenosyl-L-methionine:uroporphyrin-III C-methyltransferase | Sirohydrochlorin + Fe2+ → 2 H+ + Siroheme | cytosol | 4.99.1.4 | - | -
Nicotinate-nucleotide:dimethylbenzimidazole phospho-D-ribosyltransferase | Nicotinate ribonucleotide + Dimethylbenzimidazole → H+ + Niacin + alpha-Ribazole 5'-phosphate | cytosol | 2.4.2.21 | - | -
alpha-ribazole 5-phosphate phosphatase | H2O + alpha-Ribazole 5'-phosphate → Phosphate + alpha-Ribazole | cytosol | 3.1.3.73 | - | -
Adenosylcobalamin 5'-phosphate synthase | alpha-Ribazole + Adenosylcobinamide-GDP → H+ + GMP + Calomide | cytosol | 2.7.8.26 | - | -
ATP:cobinamide Cobeta-adenosyltransferase | ATP + H+ + Cobinamide → Triphosphate + Adenosyl cobinamide | cytosol | 2.5.1.17 | - | -
Adenosyl cobinamide kinase | ATP + Adenosyl cobinamide → ADP + H+ + Adenosyl cobinamide phosphate | cytosol | 2.7.1.156 | - | -
Adenosyl cobinamide phosphate guanyltransferase | GTP + Adenosyl cobinamide phosphate → PPi + H+ + Adenosylcobinamide-GDP | cytosol | 2.7.7.62 | - | -
Fe(II):oxygen oxidoreductase | 2 H2O + 4 fe3 → O2 + 4 H+ + 4 Fe2+ | cytosol | 1.16.3.1 | - | -

Genes: 1545702_._3_._peg_._1278, 1545702_._3_._peg_._623